One subsystem of Lactobacillus johnsonii strain UMNLJ50 (Tjmoutinho/Lactobacillus), a genome-scale metabolic model of Lactobacillus johnsonii: 9 reactions and 7 genes.
The model file names no subsystems; reactions are grouped by the subsystem or pathway that their identifiers have in BiGG, VMH, KEGG or MetaCyc, so a group may be only a fragment of its pathway.

- Phosphate + TRHL <-> D-Glucose + beta-D-Glucose 1-phosphate in the cytosol. alpha,alpha-Trehalose:orthophosphate beta-D-glucosyltransferase (EC 2.4.1.64), encoded by 33959_._339_._peg_._42.
- Phosphate + Maltose <-> D-Glucose + beta-D-Glucose 1-phosphate in the cytosol. Maltose:phosphate 1-beta-D-glucosyltransferase (EC 2.4.1.8), encoded by 33959_._339_._peg_._42.
- H2O + Amylotriose <-> D-Glucose + Maltose in the cytosol. Maltodextrin glucosidase (maltotriose) (EC 2.4.1.8, 3.2.1.20), encoded by 33959_._339_._peg_._40.
- H2O + Maltose -> 2 D-Glucose in the cytosol. maltose glucohydrolase (EC 3.2.1.20), encoded by 33959_._339_._peg_._40 or 33959_._339_._peg_._1910.
- beta-D-Glucose 1-phosphate <-> beta-D-Glucose 6-phosphate in the cytosol. beta-D-Glucose 1-phosphate 1,6-phosphomutase (EC 5.4.2.6), encoded by 33959_._339_._peg_._43 or 33959_._339_._peg_._43.
- H2O + CELB -> 2 beta-D-Glucose in the cytosol. cellobiose glucohydrolase (EC 3.2.1.21), encoded by 33959_._339_._peg_._1297.
- H2O + CELB -> 2 D-Glucose in the cytosol. cellobiose glucohydrolase (EC 3.2.1.21, 3.2.1.74), encoded by 33959_._339_._peg_._1297.
- Phosphate + Sucrose <-> D-Fructose + Glucose-1-phosphate in the cytosol. sucrose:phosphate alpha-D-glucosyltransferase (EC 2.4.1.7), encoded by 33959_._339_._peg_._621.
- H+ + Glucose-1-phosphate + 1,3-Bisphospho-D-glycerate <-> 3-Phosphoglycerate + alpha-D-glucose-1,6-biphosphate in the cytosol. 3-phospho-D-glyceroyl-phosphate:alpha-D-glucose-1-phosphate 6-phosphotransferase (EC 2.7.1.106), encoded by 33959_._339_._peg_._932.

Genes: 33959_._339_._peg_._40, 33959_._339_._peg_._1910, 33959_._339_._peg_._42, 33959_._339_._peg_._1297, 33959_._339_._peg_._932, 33959_._339_._peg_._43, 33959_._339_._peg_._621

Subsystem: Starch and sucrose metabolism